Pathway: Alanine, aspartate and glutamate metabolism - Salmonella enterica subsp. enterica serovar Typhimurium UK-1
KEGG pathway sej00250
Organism: Salmonella enterica subsp. enterica serovar Typhimurium UK-1 (Prokaryotes > Bacteria > Enterobacteria > Salmonella)
Projected from a reference pathway through KEGG orthologs, so not all of it need apply to this organism.
Class: Metabolism > Amino acid metabolism

[GABA (gamma-Aminobutyrate) shunt (module M00027, partly present)]
(1) L-Glutamate => 4-Aminobutanoate. Reaction R00261. No gene is listed for this step.
(2) 4-Aminobutanoate <=> Succinate semialdehyde. 4-Aminobutanoate + 2-Oxoglutarate <=> Succinate semialdehyde + L-Glutamate (R01648, EC 2.6.1.19). Catalysed by 4-aminobutyrate aminotransferase / (S)-3-amino-2-methylpropionate transaminase / 5-aminovalerate transaminase: gabT (STMUK_2780).
(3) Succinate semialdehyde => Succinate. Succinate semialdehyde + NAD+ + H2O <=> Succinate + NADH + H+ (R00713, EC 1.2.1.16, 1.2.1.24). Catalysed by succinate-semialdehyde dehydrogenase / glutarate-semialdehyde dehydrogenase: gabD (STMUK_2779), STMUK_4506; succinate-semialdehyde dehydrogenase: yneI (STMUK_1489). Alternatively: Succinate semialdehyde + NADP+ + H2O <=> Succinate + NADPH + H+ (R00714, EC 1.2.1.16, 1.2.1.79). Catalysed by succinate-semialdehyde dehydrogenase / glutarate-semialdehyde dehydrogenase: gabD, STMUK_4506; succinate-semialdehyde dehydrogenase: yneI.

[Further reactions]
L-Glutamate <=> Ammonia + 2-Oxoglutarate. L-Glutamate + NAD+ + H2O <=> 2-Oxoglutarate + Ammonia + NADH + H+ (R00243, EC 1.4.1.3). Catalysed by glutamate dehydrogenase (NAD(P)+): STMUK_1767.
L-Glutamate <=> Ammonia + 2-Oxoglutarate. L-Glutamate + NADP+ + H2O <=> 2-Oxoglutarate + Ammonia + NADPH + H+ (R00248, EC 1.4.1.13, 1.4.1.3, 1.4.1.4). Catalysed by glutamate dehydrogenase (NAD(P)+): STMUK_1767; glutamate dehydrogenase (NADP+): gdhA (STMUK_1266); glutamate synthase (NADPH) large chain: gltB (STMUK_3316); glutamate synthase (NADPH) small chain: gltD (STMUK_3317).
L-Glutamine + 2-Oxoglutarate => L-Glutamate. 2 L-Glutamate + NADP+ <=> L-Glutamine + 2-Oxoglutarate + NADPH + H+ (R00114, EC 1.4.1.13). Catalysed by glutamate synthase (NADPH) large chain: gltB; glutamate synthase (NADPH) small chain: gltD.
L-Glutamate => L-Glutamine. ATP + L-Glutamate + Ammonia <=> ADP + Orthophosphate + L-Glutamine (R00253, EC 6.3.1.2). Catalysed by glutamine synthetase: glnA (STMUK_3990).
L-Glutamine => Ammonia + L-Glutamate. L-Glutamine + H2O <=> L-Glutamate + Ammonia (R00256, EC 3.5.1.2, 6.3.5.5). Catalysed by glutaminase: yneH (STMUK_1490); carbamoyl-phosphate synthase large subunit: carB (STMUK_0068); carbamoyl-phosphate synthase small subunit: carA (STMUK_0067).
L-Glutamine => Carbamoyl phosphate. 2 ATP + L-Glutamine + HCO3- + H2O <=> 2 ADP + Orthophosphate + L-Glutamate + Carbamoyl phosphate (R00575, EC 6.3.5.5). Catalysed by carbamoyl-phosphate synthase large subunit: carB; carbamoyl-phosphate synthase small subunit: carA.
2-Oxoglutaramate => 2-Oxoglutarate. 2-Oxoglutaramate + H2O <=> 2-Oxoglutarate + Ammonia (R00269, EC 3.5.1.3). Catalysed by omega-amidase: yafV (STMUK_0314).
L-Glutamine => D-Glucosamine 6-phosphate. L-Glutamine + D-Fructose 6-phosphate <=> L-Glutamate + D-Glucosamine 6-phosphate (R00768, EC 2.6.1.16). Catalysed by glutamine---fructose-6-phosphate transaminase (isomerizing): glmS (STMUK_3850).
L-Glutamine => 5-Phosphoribosylamine. 5-Phosphoribosylamine + Diphosphate + L-Glutamate <=> L-Glutamine + 5-Phospho-alpha-D-ribose 1-diphosphate + H2O (R01072, EC 2.4.2.14). Catalysed by amidophosphoribosyltransferase: purF (STMUK_2392).
(S)-1-Pyrroline-5-carboxylate <=> L-Glutamate. (S)-1-Pyrroline-5-carboxylate + NAD+ + 2 H2O <=> L-Glutamate + NADH + H+ (R00707, EC 1.2.1.88). Catalysed by RHH-type transcriptional regulator, proline utilization regulon repressor / proline dehydrogenase / delta 1-pyrroline-5-carboxylate dehydrogenase: STMUK_1092.
(S)-1-Pyrroline-5-carboxylate <=> L-Glutamate. (S)-1-Pyrroline-5-carboxylate + NADP+ + 2 H2O <=> L-Glutamate + NADPH + H+ (R00708, EC 1.2.1.88). Catalysed by RHH-type transcriptional regulator, proline utilization regulon repressor / proline dehydrogenase / delta 1-pyrroline-5-carboxylate dehydrogenase: STMUK_1092.
L-Alanine <=> Pyruvate. L-Alanine + 2-Oxoglutarate <=> Pyruvate + L-Glutamate (R00258, EC 2.6.1.2). Catalysed by alanine-synthesizing transaminase: yfbQ (STMUK_2361).
2-Oxosuccinamate => Oxaloacetate. 2-Oxosuccinamate + H2O <=> Oxaloacetate + Ammonia (R00348, EC 3.5.1.3). Catalysed by omega-amidase: yafV.
L-Aspartate <=> Oxaloacetate. L-Aspartate + 2-Oxoglutarate <=> Oxaloacetate + L-Glutamate (R00355, EC 2.6.1.1). Catalysed by aspartate aminotransferase: aspC (STMUK_0964).
L-Aspartate => Oxaloacetate. L-Aspartate + H2O + Oxygen <=> Oxaloacetate + Ammonia + Hydrogen peroxide (R00357, EC 1.4.3.16). Catalysed by L-aspartate oxidase: nadB (STMUK_2677).
L-Aspartate => L-Asparagine. ATP + L-Aspartate + Ammonia <=> AMP + Diphosphate + L-Asparagine (R00483, EC 6.3.1.1). Catalysed by aspartate--ammonia ligase: asnA (STMUK_3866).
L-Asparagine => L-Aspartate. L-Asparagine + H2O <=> L-Aspartate + Ammonia (R00485, EC 3.5.1.1). Catalysed by L-asparaginase: ansB (STMUK_3094), ansA (STMUK_1261), STMUK_3583; L-asparaginase / beta-aspartyl-peptidase: ybiK (STMUK_0852).
L-Aspartate => Fumarate. L-Aspartate <=> Fumarate + Ammonia (R00490, EC 4.3.1.1). Catalysed by aspartate ammonia-lyase: aspA (STMUK_4311).
L-Aspartate <=> D-Aspartate (R00491, EC 5.1.1.13). Catalysed by aspartate racemase: STMUK_4497.
L-Aspartate <=> L-Asparagine. ATP + L-Aspartate + L-Glutamine + H2O <=> AMP + Diphosphate + L-Asparagine + L-Glutamate (R00578, EC 6.3.5.4). Catalysed by asparagine synthase (glutamine-hydrolysing): asnB (STMUK_0685).
L-Aspartate => N6-(1,2-Dicarboxyethyl)-AMP. GTP + IMP + L-Aspartate <=> GDP + Orthophosphate + N6-(1,2-Dicarboxyethyl)-AMP (R01135, EC 6.3.4.4). Catalysed by adenylosuccinate synthase: purA (STMUK_4351).
N6-(1,2-Dicarboxyethyl)-AMP => Fumarate. N6-(1,2-Dicarboxyethyl)-AMP <=> Fumarate + AMP (R01083, EC 4.3.2.2). Catalysed by adenylosuccinate lyase: purB (STMUK_1200).
L-Aspartate => N-Carbamoyl-L-aspartate. Carbamoyl phosphate + L-Aspartate <=> Orthophosphate + N-Carbamoyl-L-aspartate (R01397, EC 2.1.3.2). Catalysed by aspartate carbamoyltransferase catalytic subunit: pyrB (STMUK_4446); aspartate carbamoyltransferase regulatory subunit: pyrI (STMUK_4445).
L-Aspartate => N-(L-Arginino)succinate. ATP + L-Citrulline + L-Aspartate <=> AMP + Diphosphate + N-(L-Arginino)succinate (R01954, EC 6.3.4.5). Catalysed by argininosuccinate synthase: argG (STMUK_3274).
N-(L-Arginino)succinate => Fumarate. N-(L-Arginino)succinate <=> Fumarate + L-Arginine (R01086, EC 4.3.2.1). Catalysed by argininosuccinate lyase: argH (STMUK_4108).
